De Novo Triacylglycerol Biosynthesis TG(16:1(9Z)/16:0/22:1(13Z)) (PW172417)

Organism: Rattus norvegicus
Category: Metabolic
Propagated by homology from PW022093

Summary:
A triglyceride (TG, triacylglycerol, TAG, or triacylglyceride) is an ester derived from glycerol and three fatty acids. Triglycerides are the main constituents of body fat in humans and other animals, as well as vegetable fat. They are also present in the blood to enable the bidirectional transference of adipose fat and blood glucose from the liver, and are a major component of human skin oils. (Wikipedia) De novo biosynthesis of triglycerides is also known as the phosphatidic acid pathway, and it is mainly associated with the liver and adipose tissue. All membrane-localized enzymes are coloured dark green in the image. First, dihydroxyacetone phosphate (or glycerone phosphate) from glycolysis is used by the cytosolic enzyme glycerol-3-phosphate dehydrogenase [NAD(+)] to synthesize sn-glycerol 3-phosphate. Second, the mitochondrial outer membrane enzyme glycerol-3-phosphate acyltransferase esterifies an acyl-group to the sn-1 position of sn-glycerol 3-phosphate to form 1-acyl-sn-glycerol 3-phosphate (lysophosphatidic acid or LPA). The next three steps are localized to the endoplasmic reticulum membrane. The enzyme 1-acyl-sn-glycerol-3-phosphate acyltransferase converts LPA into phosphatidic acid (1,2-diacyl-sn-glycerol 3-phosphate) by esterifying an acyl-group to the sn-2 position of the glycerol backbone. Next, magnesium-dependent phosphatidate phosphatase catalyzes the conversion of phosphatidic acid into diacylglycerol. Last, the enzyme diacylglycerol O-acyltransferase synthesizes triacylglycerol from diacylglycerol and a fatty acyl-CoA.

Proteins:
Glycerol-3-phosphate dehydrogenase [NAD(+)], cytoplasmic (Gpd1, Q5I0F4)

Metabolites:
Coenzyme A; DG(16:1(9Z)/16:0/0:0); Dihydroxyacetone phosphate; Erucoyl-CoA; Glycerol 3-phosphate; Hydrogen Ion; LysoPA(16:1(9Z)/0:0); NAD; NADH; PA(16:1(9Z)/16:0); Palmitoleyl-CoA; Phosphate; TG(16:1(9Z)/16:0/22:1(13Z)); Water

Reactions among these elements:
1. PA(16:1(9Z)/16:0) + Water => DG(16:1(9Z)/16:0/0:0) + Phosphate; catalysed by Phosphatidate phosphatase
2. DG(16:1(9Z)/16:0/0:0) + Erucoyl-CoA => TG(16:1(9Z)/16:0/22:1(13Z)) + Coenzyme A; catalysed by Diacylglycerol O-acyltransferase
3. Dihydroxyacetone phosphate + NADH => Glycerol 3-phosphate + NAD; catalysed by Glycerol-3-phosphate dehydrogenase [NAD(+)], cytoplasmic
4. Palmitoleyl-CoA + Glycerol 3-phosphate => Coenzyme A + LysoPA(16:1(9Z)/0:0); catalysed by Glycerol-3-phosphate acyltransferase (Gpat2), glycerol-3-phosphate acyltransferase